Pathway: Mannose type O-glycan biosynthesis - Rhodococcus sp. AH-ZY2
KEGG pathway rhoy00515
Organism: Rhodococcus sp. AH-ZY2 (Prokaryotes > Bacteria > Actinomycetota > Rhodococcus)
The steps and any description are KEGG's general ones. This genome's genes are matched to them by orthology.
Class: Metabolism > Glycan biosynthesis and metabolism

Reactions:
  Dolichyl phosphate D-mannose + [Protein]-L-serine => (Man)1 (Ser/Thr)1. Dolichyl phosphate D-mannose + [Protein]-L-serine <=> Dolichyl phosphate + G13027 (R07620, EC 2.4.1.109). Catalysed by dolichyl-phosphate-mannose-protein mannosyltransferase: QNA09_04780.
